EMBL GEMs Actinomyces radingae DSM 9169: genome-scale metabolic model of Actinomyces radingae DSM 9169
Built automatically with CarveMe from the RefSeq genome (Machado et al. 2018, PMID 30192979).

The model has 1091 reactions, 839 metabolites and 518 genes. Metabolites by compartment: cytosol 586, periplasm 131, extracellular space 122.
The model file names no subsystems; reactions are grouped by the subsystem or pathway that their identifiers have in BiGG, VMH, KEGG or MetaCyc, so a group may be only a fragment of its pathway.

Subsystems (reactions, genes):
- Exchange and demand reactions: 122, 0
- Transport, Inner Membrane: 80, 41
- Alternate Carbon Metabolism: 78, 68
- Cofactor and Prosthetic Group Biosynthesis: 76, 62
- Nucleotide Salvage Pathway: 74, 42
- Glycerophospholipid metabolism: 69, 11
- Cell Envelope Biosynthesis: 62, 28
- Transport: 60, 57
- Transport, Outer Membrane Porin: 38, 0
- Transport, extracellular: 29, 17
- Purine and Pyrimidine Biosynthesis: 22, 19
- Arginine and proline metabolism: 21, 15
- Inorganic Ion Transport and Metabolism: 21, 10
- Glycolysis / Gluconeogenesis: 21, 29
- Tyrosine, Tryptophan, and Phenylalanine Metabolism: 19, 18
- Methionine Metabolism: 17, 9
- Valine, leucine, and isoleucine metabolism: 15, 12
- Lipopolysaccharide Biosynthesis / Recycling: 14, 2
- Threonine and Lysine Metabolism: 11, 9
- Glycine and Serine Metabolism: 11, 11
- Murein Recycling: 10, 5
- Histidine metabolism: 10, 10
- Pentose phosphate pathway: 10, 12
- Murein Biosynthesis: 10, 7
- Reactions with no subsystem: 9, 8
- Pyruvate metabolism: 8, 8
- Citric Acid Cycle: 8, 10
- 4 hydroxyphenylacetate catabolism: 7, 5
- Oxidative Phosphorylation: 7, 10
- Transport, Outer Membrane: 6, 0
- Galactose metabolism: 6, 5
- Membrane Lipid Metabolism: 6, 0
- Cysteine Metabolism: 6, 4
- Aromatic Compounds Degradation, B Ketoadipate pathway: 6, 2
- Folate Metabolism: 6, 4
- Fatty acid activation: 5, 4
- Anaplerotic Reactions: 5, 4
- Polyprenyl Metabolism: 4, 1
- Tyrosine metabolism: 3, 2
- Amino Acid Metabolism: 3, 3
- Alanine and Aspartate Metabolism: 3, 3
- Starch and sucrose metabolism: 3, 4
- Membrane bioenergetics: 3, 2
- Pyrimidine metabolism: 3, 2
- Fatty Acid Metabolism: 3, 0
- Central Metabolism: 3, 7
- PHAs Metabolism: 2, 1
- Aromatic Acid Breakdown: 2, 3
- TCA cycle: 2, 2
- Glycerolipid metabolism: 2, 2
- Redox Metabolism: 2, 5
- Methylglyoxal Metabolism: 2, 3
- Sulfur metabolism: 2, 0
- Carbohydrates and related molecules: 2, 3
- Aromatic Compound degradation: 2, 0
- Butanoate metabolism: 2, 1
- Secondary transporters: 2, 1
- Glucan Metabolism: 2, 1
- Glutamate metabolism: 2, 1
- Glyoxylate and dicarboxylate metabolism: 2, 1
- Glycine, serine, alanine, and threonine metabolism: 2, 1
- Purine metabolism: 2, 2
- Vitamins and Cofactor Biosynthesis: 2, 2
- Sugar Metabolism: 2, 2
- Biomass and maintenance functions: 2, 3
- Respiration: 2, 2
- Xylan Metabolism: 2, 1
- Aminosugars metabolism: 1, 1
- Nucleotide Metabolism: 1, 1
- Nucleotides: 1, 1
- IMP Biosynthesis: 1, 2
- Ubiquinone Biosynthesis: 1, 1
- beta-Alanine metabolism: 1, 0
- Cellulose Metabolism: 1, 0
- Alternate Carbon and Nitrogen source, Amines and Polyamines Metabolism: 1, 1
- UTP/CTP de novo Synthesis: 1, 1
- Fatty Acid Degradation: 1, 2
- Respiratory chain: 1, 0
- Phosphate and sulfur: 1, 0
- Glyoxylate Metabolism: 1, 1
- Energy Metabolism: 1, 0
- Channel-type facilitator: 1, 4
- Laminarine Metabolism: 1, 1
- Inositol Metabolism: 1, 1
- Wood Ljungadhl Pathway: 1, 0
- Nicotinate and nicotinamide metabolism: 1, 1
- Photorespiration/Glyoxylate Degredation: 1, 1
- NAD Metabolism: 1, 1
- CoA Biosynthesis: 1, 1
- ATP-driven transport: 1, 0
- Raffinose Metabolism: 1, 1
- Alternate Carbon source: 1, 1
- Fructose and mannose metabolism: 1, 1
- PEP-dependent transporter: 1, 0
- Cofactor Metabolism: 1, 1
- Glycogen and sucrose metabolism: 1, 0
- Oxidoreduction of electron transfer metabolites: 1, 0
- FUM transport: 1, 1
- Cofactor and Prosthetic Group Metabolism: 1, 2
- Nucleotide interconversion: 1, 0
- Thiamine metabolism: 1, 1
- Tryptophan metabolism: 1, 2
- Aminosugar metabolism: 1, 1

Biomass reaction Biomass reaction: 0.000215957 10-Formyltetrahydrofolate + 0.497466 L-Alanine + 0.000215957 S-Adenosyl-L-methionine + 0.286451 L-Arginine + 0.233442 L-Asparagine + 0.233442 L-Aspartate + 52.4155 ATP + 0.00504062 Calcium + 0.00504062 Chloride + 0.000557809 Coenzyme A + 9.68419e-05 Co2+ + 0.129292 CTP + 0.000686609 Cu2+ + 0.0886878 L-Cysteine + 0.0253397 DATP + 0.0261638 DCTP + 0.0261638 DGTP + 0.0253397 DTTP + 0.000215957 Flavin adenine dinucleotide oxidized + 0.00650293 Fe2+ + 0.00756142 Fe3+ + 0.254849 L-Glutamine + 0.254849 L-Glutamate + 0.59329 Glycine + 0.208303 GTP + 47.0666 H2O + 0.0917461 L-Histidine + 0.281354 L-Isoleucine + 0.189029 Potassium + 0.436303 L-Leucine + 0.332324 L-Lysine + 0.148832 L-Methionine + 0.00840103 Magnesium + 0.000215957 5,10-Methylenetetrahydrofolate + 0.000669178 Mn2+ + 9.68419e-05 Menaquinol 8 + 0.00177318 Nicotinamide adenine dinucleotide + 0.000432883 Nicotinamide adenine dinucleotide phosphate + 0.179414 L-Phenylalanine + 0.214074 L-Proline + 0.000215957 Pyridoxal 5'-phosphate + 0.000215957 Riboflavin + 0.208977 L-Serine + 0.004201 Sulfate + 0.000215957 5,6,7,8-Tetrahydrofolate + 0.000215957 Thiamine diphosphate + 0.245675 L-Threonine + 0.0550478 L-Tryptophan + 0.133541 L-Tyrosine + 0.0968419 Undecaprenyl-diphospho-N-acetylmuramoyl-(N-acetylglucosamine)-L-ala-D-glu-meso-2,6-diaminopimeloyl-D-ala-D-ala + 0.139553 UTP + 0.409798 L-Valine + 0.000330231 Zinc => 52.2462 ADP + 52.2462 H+ + 52.242 Phosphate + 0.749462 Diphosphate